One subsystem of 665949.0 (lanl/friendlyNets), a genome-scale metabolic model of Tannerella sp. 6_1_58FAA_CT1: 3 reactions and 3 genes.
The model file names no subsystems; reactions are grouped by the subsystem or pathway that their identifiers have in BiGG, VMH, KEGG or MetaCyc, so a group may be only a fragment of its pathway.

1. UDP-N-acetylmuramate:L-alanine ligase (ADP-forming), EC 6.3.2.8
   UDP-MurNAc + ATP + L-Alanine => UDP-N-acetylmuramoyl-L-alanine + ADP + Phosphate + H+  (cytosol)
   Genes: EHL85236.1

2. UDP-N-acetylmuramoyl-L-alanine:D-glutamate ligase(ADP-forming), EC 6.3.2.9
   D-Glutamate + ATP + UDP-N-acetylmuramoyl-L-alanine => ADP + Phosphate + H+ + UDP-N-acetylmuramoyl-L-alanyl-D-glutamate  (cytosol)
   Genes: EHL85233.1

3. glutamate racemase, EC 5.1.1.3
   L-Glutamate <=> D-Glutamate  (cytosol)
   Genes: EHL85171.1

Genes: EHL85236.1, EHL85233.1, EHL85171.1

Subsystem: D-Glutamine and D-glutamate metabolism